1263027.0 (lanl/friendlyNets): Phenylalanine metabolism
Organism: Firmicutes bacterium CAG:534
3 reactions and 10 genes.
The model file names no subsystems; reactions are grouped by the subsystem or pathway that their identifiers have in BiGG, VMH, KEGG or MetaCyc, so a group may be only a fragment of its pathway.

1. acetaldehyde:NAD+ oxidoreductase (CoA-acetylating) (rxn00171_c0), EC 1.2.1.10
   Acetaldehyde + NAD + CoA <-> NADH + Acetyl-CoA + H+  (cytosol)
   Genes: CDD47478.1

2. 4-hydroxy-2-oxopentanoate pyruvate-lyase (acetaldehyde-forming) (rxn00540_c0), EC 4.1.3.39
   Pyruvate + Acetaldehyde <-> 4-Hydroxy-2-oxovalerate  (cytosol)
   Genes: CDD46509.1 or CDD46511.1

3. L-Phenylalanine:2-oxoglutarate aminotransferase (rxn00493_c0), EC 2.6.1.1, 2.6.1.5, 2.6.1.57
   2-Oxoglutarate + L-Phenylalanine <-> L-Glutamate + Phenylpyruvate  (cytosol)
   Genes: CDD47062.1 or CDD46795.1 or CDD46310.1 or CDD48493.1 or CDD46795.1 or CDD46783.1 or CDD47481.1 or CDD46219.1